AGORA2 Escherichia coli DEC3A: Benzoate degradation
Organism: Escherichia coli DEC3A
3 reactions and 2 genes.

1. 3-oxoadipyl-CoA thiolase, EC 2.3.1.174
   CoA + 3-Oxoadipyl-CoA -> Acetyl-CoA + Succinyl-CoA  (cytosol)

2. 1,2-dihydrodihydroxybenzoate dehydrogenase, EC 1.3.1.25
   cis-1,2-dihydroxycyclohexa-3,5-diene-1-carboxylate + NAD+ -> Catechol + CO2 + H+ + NADH  (cytosol)
   Genes: WP_000347633.1

3. benzoylformate carboxy-lyase
   Benzoylformate + H+ <-> Benzaldehyde + CO2  (cytosol)
   Genes: BD49_RS14155